Cardiolipin Biosynthesis CL(14:0/22:0/24:0/25:0) (SMP0202499)

Organism: Homo sapiens
Category: Metabolic

Description
Cardiolipin (CL) is an important component of the inner mitochondrial membrane where it constitutes about 20% of the total lipid composition. It is essential for the optimal function of numerous enzymes that are involved in mitochondrial energy metabolism (Wikipedia). Cardiolipin biosynthesis occurs mainly in the mitochondria, but there also exists an alternative synthesis route for CDP-diacylglycerol that takes place in the endoplasmic reticulum. This second route may supplement this pathway. All membrane-localized enzymes are coloured dark green in the image. First, dihydroxyacetone phosphate (or glycerone phosphate) from glycolysis is used by the cytosolic enzyme glycerol-3-phosphate dehydrogenase [NAD(+)] to synthesize sn-glycerol 3-phosphate. Second, the mitochondrial outer membrane enzyme glycerol-3-phosphate acyltransferase esterifies an acyl-group to the sn-1 position of sn-glycerol 3-phosphate to form 1-acyl-sn-glycerol 3-phosphate (lysophosphatidic acid or LPA). Third, the enzyme 1-acyl-sn-glycerol-3-phosphate acyltransferase converts LPA into phosphatidic acid (PA or 1,2-diacyl-sn-glycerol 3-phosphate) by esterifying an acyl-group to the sn-2 position of the glycerol backbone. PA is then transferred to the inner mitochondrial membrane to continue cardiolipin synthesis. Fourth, magnesium-dependent phosphatidate cytidylyltransferase catalyzes the conversion of PA into CDP-diacylglycerol. Fifth, CDP-diacylglycerol--glycerol-3-phosphate 3-phosphatidyltransferase synthesizes phosphatidylglycerophosphate (PGP). Sixth, phosphatidylglycerophosphatase and protein-tyrosine phosphatase dephosphorylates PGP to form phosphatidylglycerol (PG). Last, cardiolipin synthase catalyzes the synthesis of cardiolipin by transferring a phosphatidyl group from a second CDP-diacylglycerol to PG. It requires a divalent metal cation cofactor.

References
PMID 16678169, PMID 21173190, PMID 22409430, PMID 18238778, PMID 24549054, PMID 7772607, PMID 14702039, PMID 17974005